One subsystem of azospira_genomic (mishakula-group/community_sampling), a genome-scale metabolic model of an organism or community that the file does not name: 5 reactions and 1 gene.
The model file names no subsystems; reactions are grouped by the subsystem or pathway that their identifiers have in BiGG, VMH, KEGG or MetaCyc, so a group may be only a fragment of its pathway.

1. 3-cis-Dodecenoyl-CoA delta3-cis-delta2-trans-isomerase, EC 5.3.3.8
   (3Z)-Dodecenoyl-CoA0 [oryzae_c] + 0.01 oryzae_rxn02869_oryzae_c0_oryzae_c upper bound [fraction_reaction] <=> H+0 [oryzae_c] + (2E)-Dodecenoyl-CoA0 [oryzae_c] + 0.01 oryzae_rxn02869_oryzae_c0_oryzae_c lower bound [fraction_reaction]
   Genes: oryzae_NC_016616_1_328767_326830

2. cis,cis-3,6-Dodecadienoyl-CoA delta3-cis-delta2-trans-isomerase, EC 5.3.3.8
   cis,cis-3,6-Dodecadienoyl-CoA0 [oryzae_c] + 0.01 oryzae_rxn03254_oryzae_c0_oryzae_c upper bound [fraction_reaction] <=> trans,cis-Lauro-2,6-dienoyl-CoA0 [oryzae_c] + 0.01 oryzae_rxn03254_oryzae_c0_oryzae_c lower bound [fraction_reaction]
   Genes: oryzae_NC_016616_1_328767_326830

3. hexadecenoyl-coa cis-trans isomerization, EC 5.3.3.8
   Hexadecenoyl-CoA0 [oryzae_c] + 0.01 oryzae_rxn08706_oryzae_c0_oryzae_c upper bound [fraction_reaction] => H+0 [oryzae_c] + (2E)-Hexadecenoyl-CoA0 [oryzae_c]
   Genes: oryzae_NC_016616_1_328767_326830

4. Octadecenoyl-coa cis-trans isomerization, EC 5.3.3.8
   Octadecenoyl-CoA0 [oryzae_c] + 0.01 oryzae_rxn09038_oryzae_c0_oryzae_c upper bound [fraction_reaction] => (2E)-Octadecenoyl-CoA0 [oryzae_c]
   Genes: oryzae_NC_016616_1_328767_326830

5. tetradecenoyl-coa cis-trans isomerization, EC 5.3.3.8
   Tetradecenoyl-CoA0 [oryzae_c] + 0.01 oryzae_rxn09288_oryzae_c0_oryzae_c upper bound [fraction_reaction] => H+0 [oryzae_c] + (2E)-Tetradecenoyl-CoA0 [oryzae_c]
   Genes: oryzae_NC_016616_1_328767_326830

Subsystem: oleate beta-oxidation (reductase-dependent, yeast)